# Cardiolipin Biosynthesis CL(i-14:0/i-14:0/i-22:0/a-13:0) (SMP0062580, PW063532)

Organism: Homo sapiens
Category: Disease

## Description
Cardiolipin (CL) is an important component of the inner mitochondrial membrane where it constitutes about 20% of the total lipid composition. It is essential for the optimal function of numerous enzymes that are involved in mitochondrial energy metabolism. (Wikipedia) Cardiolipin biosynthesis occurs mainly in the mitochondria, but there also exists an alternative synthesis route for CDP-diacylglycerol that takes place in the endoplasmic reticulum. This second route may supplement this pathway. All membrane-localized enzymes are coloured dark green in the image. First, dihydroxyacetone phosphate (or glycerone phosphate) from glycolysis is used by the cytosolic enzyme glycerol-3-phosphate dehydrogenase [NAD(+)] to synthesize sn-glycerol 3-phosphate. Second, the mitochondrial outer membrane enzyme glycerol-3-phosphate acyltransferase esterifies an acyl-group to the sn-1 position of sn-glycerol 3-phosphate to form 1-acyl-sn-glycerol 3-phosphate (lysophosphatidic acid or LPA). Third, the enzyme 1-acyl-sn-glycerol-3-phosphate acyltransferase converts LPA into phosphatidic acid (PA or 1,2-diacyl-sn-glycerol 3-phosphate) by esterifying an acyl-group to the sn-2 position of the glycerol backbone. PA is then transferred to the inner mitochondrial membrane to continue cardiolipin synthesis. Fourth, magnesium-dependent phosphatidate cytidylyltransferase catalyzes the conversion of PA into CDP-diacylglycerol. Fifth, CDP-diacylglycerol--glycerol-3-phosphate 3-phosphatidyltransferase synthesizes phosphatidylglycerophosphate (PGP). Sixth, phosphatidylglycerophosphatase and protein-tyrosine phosphatase dephosphorylates PGP to form phosphatidylglycerol (PG). Last, cardiolipin synthase catalyzes the synthesis of cardiolipin by transferring a phosphatidyl group from a second CDP-diacylglycerol to PG. It requires a divalent metal cation cofactor. Newly synthesized cardiolipins undergo remodeling, a process carried out by the enzyme tafazzin. A mutated tafazzin gene disrupts this post-synthetic remodeling and causes Barth syndrome (BTHS), an X-linked human disease (PMID: 16973164). BTHS patients seem to lack acyl specificity and consequently, many potential cardiolipin species can exist (PMID: 16226238).

## Reactions
1. NADH + Dihydroxyacetone phosphate + Hydrogen Ion => NAD + Glycerol 3-phosphate; catalysed by Glycerol-3-phosphate dehydrogenase [NAD(+)], cytoplasmic (GPD1)
2. Isotetradecanoyl-CoA + Glycerol 3-phosphate => Coenzyme A + LPA(i-14:0/0:0); catalysed by Glycerol-3-phosphate acyltransferase 1, mitochondrial (GPAM)
3. LPA(i-14:0/0:0) + Isotetradecanoyl-CoA => Coenzyme A + PA(i-14:0/i-14:0); catalysed by 1-acyl-sn-glycerol-3-phosphate acyltransferase epsilon (AGPAT5)
4. PA(i-14:0/i-14:0) + Cytidine triphosphate => CDP-DG(i-14:0/i-14:0) + Pyrophosphate; catalysed by Phosphatidate cytidylyltransferase 2 (CDS2); EC 2.7.7.41
5. CDP-DG(i-14:0/i-14:0) + Glycerol 3-phosphate => Cytidine monophosphate + PGP(i-14:0/i-14:0); catalysed by CDP-diacylglycerol--glycerol-3-phosphate 3-phosphatidyltransferase, mitochondrial (PGS1); EC 2.7.8.5
6. PGP(i-14:0/i-14:0) + Water => PG(i-14:0/i-14:0) + Phosphate; catalysed by Phosphatidylglycerophosphatase and protein-tyrosine phosphatase 1 (PTPMT1)
7. PG(i-14:0/i-14:0) + CDP-DG(i-22:0/a-13:0) => Cytidine monophosphate + CL(i-14:0/i-14:0/i-22:0/a-13:0); catalysed by Cardiolipin synthase (CRLS1)

## Linked pathways
Glycolysis via Dihydroxyacetone phosphate

## Proteins
Phosphatidate cytidylyltransferase 2 (CDS2, O95674); Cardiolipin synthase (CRLS1, Q9UJA2); CDP-diacylglycerol--glycerol-3-phosphate 3-phosphatidyltransferase, mitochondrial (PGS1, Q32NB8); Glycerol-3-phosphate acyltransferase 1, mitochondrial (GPAM, Q9HCL2); Glycerol-3-phosphate dehydrogenase [NAD(+)], cytoplasmic (GPD1, P21695); Phosphatidylglycerophosphatase and protein-tyrosine phosphatase 1 (PTPMT1, Q8WUK0); 1-acyl-sn-glycerol-3-phosphate acyltransferase epsilon (AGPAT5, Q9NUQ2)

## Metabolites
CDP-DG(i-14:0/i-14:0); CDP-DG(i-22:0/a-13:0); CL(i-14:0/i-14:0/i-22:0/a-13:0); Coenzyme A; Cytidine monophosphate; Cytidine triphosphate; Dihydroxyacetone phosphate; Glycerol 3-phosphate; Hydrogen Ion; Isotetradecanoyl-CoA; LPA(i-14:0/0:0); NAD; NADH; PA(i-14:0/i-14:0); PG(i-14:0/i-14:0); PGP(i-14:0/i-14:0); Phosphate; Pyrophosphate; Water

## References
PMID 16678169, PMID 21173190, PMID 22409430, PMID 18238778, PMID 16460752, PMID 24549054, PMID 7772607, PMID 14702039, PMID 17974005